Pathway: Alanine, aspartate and glutamate metabolism - Massilia sp. NR 4-1
KEGG pathway mnr00250
Organism: Massilia sp. NR 4-1 (Prokaryotes > Bacteria > Betaproteobacteria > Massilia)
Genes are placed on KEGG's reference pathway by orthology. The organism may not use every step.
Class: Metabolism > Amino acid metabolism

## Reactions
- Succinate semialdehyde => Succinate. Succinate semialdehyde + NAD+ + H2O <=> Succinate + NADH + H+ (R00713, EC 1.2.1.16). Catalysed by succinate-semialdehyde dehydrogenase / glutarate-semialdehyde dehydrogenase: gabD (ACZ75_18835).
- Succinate semialdehyde => Succinate. Succinate semialdehyde + NADP+ + H2O <=> Succinate + NADPH + H+ (R00714, EC 1.2.1.16, 1.2.1.79). Catalysed by succinate-semialdehyde dehydrogenase / glutarate-semialdehyde dehydrogenase: gabD.
- L-Glutamate <=> Ammonia + 2-Oxoglutarate. L-Glutamate + NAD+ + H2O <=> 2-Oxoglutarate + Ammonia + NADH + H+ (R00243, EC 1.4.1.2, 1.4.1.3). Catalysed by glutamate dehydrogenase (NAD(P)+): ACZ75_09455; glutamate dehydrogenase: ACZ75_21170.
- L-Glutamate <=> Ammonia + 2-Oxoglutarate. L-Glutamate + NADP+ + H2O <=> 2-Oxoglutarate + Ammonia + NADPH + H+ (R00248, EC 1.4.1.13, 1.4.1.3). Catalysed by glutamate dehydrogenase (NAD(P)+): ACZ75_09455; glutamate synthase (NADPH) large chain: ACZ75_19780; glutamate synthase (NADPH) small chain: gltD (ACZ75_19785).
- L-Glutamine + 2-Oxoglutarate => L-Glutamate. 2 L-Glutamate + NADP+ <=> L-Glutamine + 2-Oxoglutarate + NADPH + H+ (R00114, EC 1.4.1.13). Catalysed by glutamate synthase (NADPH) large chain: ACZ75_19780; glutamate synthase (NADPH) small chain: gltD.
- L-Glutamate => L-Glutamine. ATP + L-Glutamate + Ammonia <=> ADP + Orthophosphate + L-Glutamine (R00253, EC 6.3.1.2). Catalysed by glutamine synthetase: ACZ75_21860.
- L-Glutamine => Ammonia + L-Glutamate. L-Glutamine + H2O <=> L-Glutamate + Ammonia (R00256, EC 6.3.5.5). Catalysed by carbamoyl-phosphate synthase large subunit: carB (ACZ75_07065), carB (ACZ75_09260); carbamoyl-phosphate synthase small subunit: ACZ75_07070, ACZ75_09265.
- L-Glutamine => Carbamoyl phosphate. 2 ATP + L-Glutamine + HCO3- + H2O <=> 2 ADP + Orthophosphate + L-Glutamate + Carbamoyl phosphate (R00575, EC 6.3.5.5). Catalysed by carbamoyl-phosphate synthase large subunit: carB; carbamoyl-phosphate synthase small subunit: ACZ75_07070, ACZ75_09265.
- L-Glutamine => D-Glucosamine 6-phosphate. L-Glutamine + D-Fructose 6-phosphate <=> L-Glutamate + D-Glucosamine 6-phosphate (R00768, EC 2.6.1.16). Catalysed by glutamine---fructose-6-phosphate transaminase (isomerizing): ACZ75_12395, ACZ75_19110.
- L-Glutamine => 5-Phosphoribosylamine. 5-Phosphoribosylamine + Diphosphate + L-Glutamate <=> L-Glutamine + 5-Phospho-alpha-D-ribose 1-diphosphate + H2O (R01072, EC 2.4.2.14). Catalysed by amidophosphoribosyltransferase: ACZ75_26070.
- (S)-1-Pyrroline-5-carboxylate <=> L-Glutamate. (S)-1-Pyrroline-5-carboxylate + NAD+ + 2 H2O <=> L-Glutamate + NADH + H+ (R00707, EC 1.2.1.88). Catalysed by RHH-type transcriptional regulator, proline utilization regulon repressor / proline dehydrogenase / delta 1-pyrroline-5-carboxylate dehydrogenase: putA (ACZ75_19010).
- (S)-1-Pyrroline-5-carboxylate <=> L-Glutamate. (S)-1-Pyrroline-5-carboxylate + NADP+ + 2 H2O <=> L-Glutamate + NADPH + H+ (R00708, EC 1.2.1.88). Catalysed by RHH-type transcriptional regulator, proline utilization regulon repressor / proline dehydrogenase / delta 1-pyrroline-5-carboxylate dehydrogenase: putA.
- L-Alanine <=> Pyruvate. L-Alanine + 2-Oxoglutarate <=> Pyruvate + L-Glutamate (R00258, EC 2.6.1.2). Catalysed by alanine-synthesizing transaminase: ACZ75_26260.
- Pyruvate => L-Alanine. L-Alanine + NAD+ + H2O <=> Pyruvate + Ammonia + NADH + H+ (R00396, EC 1.4.1.1). Catalysed by alanine dehydrogenase: ACZ75_13660.
- L-Aspartate <=> Oxaloacetate. L-Aspartate + 2-Oxoglutarate <=> Oxaloacetate + L-Glutamate (R00355, EC 2.6.1.1). Catalysed by aspartate aminotransferase: ACZ75_08525.
- L-Aspartate => Oxaloacetate. L-Aspartate + H2O + Oxygen <=> Oxaloacetate + Ammonia + Hydrogen peroxide (R00357, EC 1.4.3.16). Catalysed by L-aspartate oxidase: ACZ75_05980.
- L-Asparagine => L-Aspartate. L-Asparagine + H2O <=> L-Aspartate + Ammonia (R00485, EC 3.5.1.1). Catalysed by L-asparaginase: ACZ75_20130.
- L-Aspartate <=> L-Asparagine. ATP + L-Aspartate + L-Glutamine + H2O <=> AMP + Diphosphate + L-Asparagine + L-Glutamate (R00578, EC 6.3.5.4). Catalysed by asparagine synthase (glutamine-hydrolysing): ACZ75_17975, ACZ75_18115.
- L-Aspartate => N6-(1,2-Dicarboxyethyl)-AMP. GTP + IMP + L-Aspartate <=> GDP + Orthophosphate + N6-(1,2-Dicarboxyethyl)-AMP (R01135, EC 6.3.4.4). Catalysed by adenylosuccinate synthase: ACZ75_26800.
- N6-(1,2-Dicarboxyethyl)-AMP => Fumarate. N6-(1,2-Dicarboxyethyl)-AMP <=> Fumarate + AMP (R01083, EC 4.3.2.2). Catalysed by adenylosuccinate lyase: ACZ75_21280.
- L-Aspartate => N-Carbamoyl-L-aspartate. Carbamoyl phosphate + L-Aspartate <=> Orthophosphate + N-Carbamoyl-L-aspartate (R01397, EC 2.1.3.2). Catalysed by aspartate carbamoyltransferase catalytic subunit: pyrB (ACZ75_23120).
- L-Aspartate => N-(L-Arginino)succinate. ATP + L-Citrulline + L-Aspartate <=> AMP + Diphosphate + N-(L-Arginino)succinate (R01954, EC 6.3.4.5). Catalysed by argininosuccinate synthase: ACZ75_11195.
- N-(L-Arginino)succinate => Fumarate. N-(L-Arginino)succinate <=> Fumarate + L-Arginine (R01086, EC 4.3.2.1). Catalysed by argininosuccinate lyase: ACZ75_22730.
